AGORA 1.03 Helicobacter winghamensis ATCC BAA-430: Vitamin B2 metabolism
Organism: Helicobacter winghamensis ATCC BAA-430
11 reactions and 8 genes.

1. 3,4-Dihydroxy-2-butanone-4-phosphate synthase, EC 4.1.99.12
   D-ribulose 5-phosphate(2-) → 3,4-dihydroxy-2-butanone 4-phosphate + Formate + H+  (cytosol)
   Genes: (556267.4.peg.1204 and 556267.4.peg.447) or 556267.4.peg.447

2. riboflavin synthase, EC 2.5.1.78, 2.5.1.9
   4-(1-D-Ribitylamino)-5-aminouracil + 3,4-dihydroxy-2-butanone 4-phosphate → 6,7-Dimethyl-8-(1-D-ribityl)lumazine + 2 H2O + phosphate  (cytosol)
   Genes: 556267.4.peg.764

3. riboflavin synthase, EC 2.5.1.9
   2 6,7-Dimethyl-8-(1-D-ribityl)lumazine → 4-(1-D-Ribitylamino)-5-aminouracil + Riboflavin  (cytosol)
   Genes: 556267.4.peg.68

4. Riboflavin Kinase, EC 2.7.1.26
   ATP + Riboflavin → ADP + FMN + H+  (cytosol)
   Genes: 556267.4.peg.1030

5. FMN Adenylyltransferase, EC 2.7.7.2
   ATP + FMN + H+ → FAD + Diphosphate  (cytosol)
   Genes: 556267.4.peg.1030

6. Ferroxidase, EC 1.16.3.1
   4 Fe2+ + 4 H+ + O2 → 4 Fe3+ + 2 H2O  (cytosol)
   Genes: 556267.4.peg.1621

7. GTP cyclohydrolase II
   GTP + 3 H2O → 2,5-Diamino-6-hydroxy-4-(5-phosphoribosylamino)-pyrimidine + Formate + 2 H+ + Diphosphate  (cytosol)
   Genes: 556267.4.peg.1204 or 556267.4.peg.447

8. diaminohydroxyphosphoribosylaminopyrimidine deaminase
   2,5-Diamino-6-hydroxy-4-(5-phosphoribosylamino)-pyrimidine + H2O + H+ → 5-Amino-6-(5-phosphoribosylamino)uracil + Ammonium  (cytosol)
   Genes: 556267.4.peg.907

9. 5-amino-6-(5-phosphoribosylamino)uracil reductase, EC 1.1.1.193
   5-Amino-6-(5-phosphoribosylamino)uracil + H+ + NADPH → 5-Amino-6-(5-phosphoribitylamino)uracil + NADP+  (cytosol)
   Genes: 556267.4.peg.907

10. pyrimidine phosphatase, EC 3.1.3.-, 3.1.3.104
   5-Amino-6-(5-phosphoribitylamino)uracil + H2O → 4-(1-D-Ribitylamino)-5-aminouracil + phosphate  (cytosol)

11. GTP diphosphokinase, EC 2.7.6.5
   ATP + GTP → AMP + Guanosine 3-diphosphate 5-triphosphate + H+  (cytosol)
   Genes: 556267.4.peg.737

Genes: 556267.4.peg.907, 556267.4.peg.1204, 556267.4.peg.447, 556267.4.peg.1621, 556267.4.peg.1030, 556267.4.peg.737, 556267.4.peg.764, 556267.4.peg.68